Naphthalene degradation in Mycobacterium marinum
Subsystem of 1781.90 (emmamglass/ProbioticsAndWomensHealth), a genome-scale metabolic model of Mycobacterium marinum. It holds 5 reactions and 18 genes.
The model file names no subsystems; reactions are grouped by the subsystem or pathway that their identifiers have in BiGG, VMH, KEGG or MetaCyc, so a group may be only a fragment of its pathway.
The model names genes by KEGG entries, such as rpb:RPB_1148. These are probably homologs, not this organism's own genes.

reaction | equation | compartment | EC | gene rule | PMID
Alcohol:Nad+ Oxidoreductase | (2-Naphthyl)methanol + NAD ⇌ 2-Naphthaldehyde + NADH + H+ | cytosol | 1.1.1.1 | rpb:RPB_1148 or efa:EF0111 or bts:Btus_1061 or lbj:LBJ_2359 or lpb:SH83_00360 or mdx:BTO20_12475 or aswu:HUW51_13725 or mmi:MMAR_2782 or efd:EFD32_0104 or mmi:MMAR_2739 or mmi:MMAR_4110 or mmi:MMAR_4935 or lic:LIC_11586 or gpo:GPOL_c28920 or mli:MULP_05152 or mthn:4412656_03991 or mmi:MMAR_0405 | -
1-Hydroxymethylnaphthalene:Nad+ Oxidoreductase | 1-Naphthalenemethanol + NAD ⇌ 1-Naphthaldehyde + NADH + H+ | cytosol | 1.1.1.1 | rpb:RPB_1148 or efa:EF0111 or bts:Btus_1061 or lbj:LBJ_2359 or lpb:SH83_00360 or mdx:BTO20_12475 or aswu:HUW51_13725 or mmi:MMAR_2782 or efd:EFD32_0104 or mmi:MMAR_2739 or mmi:MMAR_4110 or mmi:MMAR_4935 or lic:LIC_11586 or gpo:GPOL_c28920 or mli:MULP_05152 or mthn:4412656_03991 or mmi:MMAR_0405 | -
Salicylate,Nadh:Oxygen Oxidoreductase (1-Hydroxylating,Decarboxylating) | m-Cresotic acid + NADH + O2 + 2 H+ → 4-Methylcatechol + H2O + NAD + CO2 | cytosol | 1.14.13.1 | bfz:BAU07_23485 | -
Salicylate,Nadh:Oxygen Oxidoreductase (1-Hydroxylating,Decarboxylating) | 3-Methylsalicylate + NADH + O2 + 2 H+ → 3-Methylcatechol + H2O + NAD + CO2 | cytosol | 1.14.13.1 | bfz:BAU07_23485 | -
Salicylate,Nadh:Oxygen Oxidoreductase (1-Hydroxylating,Decarboxylating) | 4-Hydroxymethylsalicylate + NADH + O2 + 2 H+ → 4-Hydroxymethylcatechol + H2O + NAD + CO2 | cytosol | 1.14.13.1 | bfz:BAU07_23485 | -

Genes: rpb:RPB_1148, efa:EF0111, bts:Btus_1061, lbj:LBJ_2359, lpb:SH83_00360, mdx:BTO20_12475, aswu:HUW51_13725, mmi:MMAR_2782, efd:EFD32_0104, mmi:MMAR_2739, mmi:MMAR_4110, mmi:MMAR_4935, lic:LIC_11586, gpo:GPOL_c28920, mli:MULP_05152, mthn:4412656_03991, mmi:MMAR_0405, bfz:BAU07_23485